Metabolic pathways - Actinobacillus lignieresii (part 3 of 7)
KEGG pathway alig01100
Organism: Actinobacillus lignieresii (Prokaryotes > Bacteria > other Gammaproteobacteria > Actinobacillus)
Projected from a reference pathway through KEGG orthologs, so not all of it need apply to this organism.

Guanine ribonucleotide biosynthesis, IMP => GDP,GTP (module M00050, complete in this genome)
(1) IMP <=> Xanthosine 5'-phosphate. IMP + NAD+ + H2O <=> Xanthosine 5'-phosphate + NADH + H+ (R01130, EC 1.1.1.205). Catalysed by IMP dehydrogenase: guaB (NCTC10568_00862).
(2) Xanthosine 5'-phosphate <=> GMP. ATP + Xanthosine 5'-phosphate + Ammonia <=> AMP + Diphosphate + GMP (R01230, EC 6.3.5.2). Catalysed by GMP synthase (glutamine-hydrolysing): guaA (NCTC10568_00864). Alternatively: ATP + Xanthosine 5'-phosphate + L-Glutamine + H2O <=> AMP + Diphosphate + GMP + L-Glutamate (R01231, EC 6.3.5.2). Catalysed by GMP synthase (glutamine-hydrolysing): guaA.
(3) GMP <=> GDP. ATP + GMP <=> ADP + GDP (R00332, EC 2.7.4.8). Catalysed by guanylate kinase: gmk (NCTC10568_01281).
(4) GDP <=> GTP. ATP + GDP <=> ADP + GTP (R00330, EC 2.7.4.6). Catalysed by nucleoside-diphosphate kinase: ndk.

Pyrimidine ribonucleotide biosynthesis, UMP => UDP/UTP,CDP/CTP (module M00052, complete in this genome)
(1) UMP <=> UDP. ATP + UMP <=> ADP + UDP (R00158, EC 2.7.4.22). Catalysed by uridylate kinase: pyrH (NCTC10568_00967).
(2) UDP <=> UTP. ATP + UDP <=> ADP + UTP (R00156, EC 2.7.4.6). Catalysed by nucleoside-diphosphate kinase: ndk.
(3) UTP <=> CTP. ATP + UTP + Ammonia <=> ADP + Orthophosphate + CTP (R00571, EC 6.3.4.2). Catalysed by CTP synthase: pyrG (NCTC10568_00157). Alternatively: ATP + UTP + L-Glutamine + H2O <=> ADP + Orthophosphate + CTP + L-Glutamate (R00573, EC 6.3.4.2). Catalysed by CTP synthase: pyrG.
(4) CTP <=> CDP. ATP + CDP <=> ADP + CTP (R00570, EC 2.7.4.6). Catalysed by nucleoside-diphosphate kinase: ndk.

ADP-LDmanHep biosynthesis, sedoheptulose-7P => ADP-LDmanHep (module M00064, complete in this genome)
(1) Sedoheptulose 7-phosphate <=> D-glycero-beta-D-manno-Heptose 7-phosphate (R05645, EC 5.3.1.28). Catalysed by D-sedoheptulose 7-phosphate isomerase: gmhA (NCTC10568_00556).
(2) D-glycero-beta-D-manno-Heptose 7-phosphate <=> D-glycero-beta-D-manno-Heptose 1,7-bisphosphate. ATP + D-glycero-beta-D-manno-Heptose 7-phosphate <=> ADP + D-glycero-beta-D-manno-Heptose 1,7-bisphosphate (R05646, EC 2.7.1.167). Catalysed by D-beta-D-heptose 7-phosphate kinase / D-beta-D-heptose 1-phosphate adenosyltransferase: waaE (NCTC10568_01117).
(3) D-glycero-beta-D-manno-Heptose 1,7-bisphosphate <=> D-glycero-beta-D-manno-Heptose 1-phosphate. D-glycero-beta-D-manno-Heptose 1,7-bisphosphate + H2O <=> D-glycero-beta-D-manno-Heptose 1-phosphate + Orthophosphate (R05647, EC 3.1.3.82). Catalysed by D-glycero-D-manno-heptose 1,7-bisphosphate phosphatase: gmhB (NCTC10568_00502).
(4) D-glycero-beta-D-manno-Heptose 1-phosphate <=> ADP-D-glycero-beta-D-manno-heptose. ATP + D-glycero-beta-D-manno-Heptose 1-phosphate <=> Diphosphate + ADP-D-glycero-beta-D-manno-heptose (R05644, EC 2.7.7.70). Catalysed by D-beta-D-heptose 7-phosphate kinase / D-beta-D-heptose 1-phosphate adenosyltransferase: waaE.
(5) ADP-D-glycero-beta-D-manno-heptose <=> ADP-L-glycero-beta-D-manno-heptose (R05176, EC 5.1.3.20). Catalysed by ADP-L-glycero-D-manno-heptose 6-epimerase: rfaD (NCTC10568_02082).

Coenzyme A biosynthesis, pantothenate => CoA (module M00120, complete in this genome)
(1) Pantothenate <=> D-4'-Phosphopantothenate. ATP + Pantothenate <=> ADP + D-4'-Phosphopantothenate (R03018, EC 2.7.1.33). Catalysed by type I pantothenate kinase: coaA (NCTC10568_01854).
(2) D-4'-Phosphopantothenate <=> (R)-4'-Phosphopantothenoyl-L-cysteine. CTP + D-4'-Phosphopantothenate + L-Cysteine <=> CMP + Diphosphate + (R)-4'-Phosphopantothenoyl-L-cysteine (R04231, EC 6.3.2.5). Catalysed by phosphopantothenoylcysteine decarboxylase / phosphopantothenate---cysteine ligase: dfp (NCTC10568_02365).
(3) (R)-4'-Phosphopantothenoyl-L-cysteine <=> Pantetheine 4'-phosphate. (R)-4'-Phosphopantothenoyl-L-cysteine <=> Pantetheine 4'-phosphate + CO2 (R03269, EC 4.1.1.36). Catalysed by phosphopantothenoylcysteine decarboxylase / phosphopantothenate---cysteine ligase: dfp.
(4) Pantetheine 4'-phosphate <=> Dephospho-CoA. ATP + Pantetheine 4'-phosphate <=> Diphosphate + Dephospho-CoA (R03035, EC 2.7.7.3). Catalysed by pantetheine-phosphate adenylyltransferase: coaD (NCTC10568_01417).
(5) Dephospho-CoA <=> CoA. ATP + Dephospho-CoA <=> ADP + CoA (R00130, EC 2.7.1.24). Catalysed by dephospho-CoA kinase: coaE (NCTC10568_00420).

Ascorbate degradation, ascorbate => D-xylulose-5P (module M00550, complete in this genome)
(1) Ascorbate <=> L-Ascorbate 6-phosphate. Protein N(pi)-phospho-L-histidine + Ascorbate <=> Protein histidine + L-Ascorbate 6-phosphate (R07671, EC 2.7.1.194). Catalysed by ascorbate PTS system EIIA or EIIAB component: ulaC (NCTC10568_02070); ascorbate PTS system EIIB component: ulaA_1 (NCTC10568_02071), sgaB (NCTC10568_02087); ascorbate PTS system EIIC component: ulaA_1 (NCTC10568_02071), ulaA_2 (NCTC10568_02086).
(2) L-Ascorbate 6-phosphate <=> 3-Dehydro-L-gulonate 6-phosphate. L-Ascorbate 6-phosphate + H2O <=> 3-Dehydro-L-gulonate 6-phosphate (R07677, EC 3.1.1.-). Catalysed by L-ascorbate 6-phosphate lactonase: ulaG (NCTC10568_02072).
(3) 3-Dehydro-L-gulonate 6-phosphate <=> L-Xylulose 5-phosphate. 3-Dehydro-L-gulonate 6-phosphate + H+ <=> L-Xylulose 5-phosphate + CO2 (R07125, EC 4.1.1.85). Catalysed by 3-dehydro-L-gulonate-6-phosphate decarboxylase: ulaD (NCTC10568_02069).
(4) L-Xylulose 5-phosphate <=> L-Ribulose 5-phosphate. L-Ribulose 5-phosphate <=> L-Xylulose 5-phosphate (R03244, EC 5.1.3.22). Catalysed by L-ribulose-5-phosphate 3-epimerase: sgbU (NCTC10568_02074).
(5) L-Ribulose 5-phosphate <=> D-Xylulose 5-phosphate (R05850, EC 5.1.3.4). Catalysed by L-ribulose-5-phosphate 4-epimerase: araD (NCTC10568_02075).

Adenine ribonucleotide biosynthesis, IMP => ADP,ATP (module M00049, complete in this genome)
(1) IMP <=> N6-(1,2-Dicarboxyethyl)-AMP. GTP + IMP + L-Aspartate <=> GDP + Orthophosphate + N6-(1,2-Dicarboxyethyl)-AMP (R01135, EC 6.3.4.4). Catalysed by adenylosuccinate synthase: purA (NCTC10568_01350).
(2) N6-(1,2-Dicarboxyethyl)-AMP <=> AMP. N6-(1,2-Dicarboxyethyl)-AMP <=> Fumarate + AMP (R01083, EC 4.3.2.2). Catalysed by adenylosuccinate lyase: purB.
(3) AMP <=> ADP. ATP + AMP <=> 2 ADP (R00127, EC 2.7.4.3). Catalysed by adenylate kinase: adk (NCTC10568_01612).
(4) ADP <=> ATP. ATP + NDP <=> ADP + Nucleoside triphosphate (R00331, EC 2.7.4.6). Catalysed by nucleoside-diphosphate kinase: ndk.

CMP-KDO biosynthesis, ribulose-5P => CMP-KDO (module M00063, complete in this genome)
(1) D-Ribulose 5-phosphate <=> D-Arabinose 5-phosphate. D-Arabinose 5-phosphate <=> D-Ribulose 5-phosphate (R01530, EC 5.3.1.13). Catalysed by arabinose-5-phosphate isomerase: kpsF (NCTC10568_01132).
(2) D-Arabinose 5-phosphate <=> 3-Deoxy-D-manno-octulosonate 8-phosphate. 3-Deoxy-D-manno-octulosonate 8-phosphate + Orthophosphate <=> Phosphoenolpyruvate + D-Arabinose 5-phosphate + H2O (R03254, EC 2.5.1.55). Catalysed by 2-dehydro-3-deoxyphosphooctonate aldolase (KDO 8-P synthase): kdsA (NCTC10568_02440).
(3) 3-Deoxy-D-manno-octulosonate 8-phosphate <=> 3-Deoxy-D-manno-octulosonate. 3-Deoxy-D-manno-octulosonate 8-phosphate + H2O <=> 3-Deoxy-D-manno-octulosonate + Orthophosphate (R03350, EC 3.1.3.45). Catalysed by 3-deoxy-D-manno-octulosonate 8-phosphate phosphatase (KDO 8-P phosphatase): NCTC10568_00052.
(4) 3-Deoxy-D-manno-octulosonate <=> CMP-3-deoxy-D-manno-octulosonate. CTP + 3-Deoxy-D-manno-octulosonate <=> Diphosphate + CMP-3-deoxy-D-manno-octulosonate (R03351, EC 2.7.7.38). Catalysed by 3-deoxy-manno-octulosonate cytidylyltransferase (CMP-KDO synthetase): kdsB (NCTC10568_00095).

C1-unit interconversion, prokaryotes (module M00140, complete in this genome)
(1) Tetrahydrofolate <=> 5,10-Methylenetetrahydrofolate. 5,10-Methylenetetrahydrofolate + Glycine + H2O <=> Tetrahydrofolate + L-Serine (R00945, EC 2.1.2.1). Catalysed by glycine hydroxymethyltransferase: glyA (NCTC10568_01333).
(2) 5,10-Methylenetetrahydrofolate <=> 5,10-Methenyltetrahydrofolate. 5,10-Methylenetetrahydrofolate + NADP+ <=> 5,10-Methenyltetrahydrofolate + NADPH (R01220, EC 1.5.1.5). Catalysed by methylenetetrahydrofolate dehydrogenase (NADP+) / methenyltetrahydrofolate cyclohydrolase: folD (NCTC10568_00394).
(3) 5,10-Methenyltetrahydrofolate <=> 10-Formyltetrahydrofolate. 5,10-Methenyltetrahydrofolate + H2O <=> 10-Formyltetrahydrofolate + H+ (R01655, EC 3.5.4.9). Catalysed by methylenetetrahydrofolate dehydrogenase (NADP+) / methenyltetrahydrofolate cyclohydrolase: folD.
(4) 10-Formyltetrahydrofolate <=> Tetrahydrofolate. Tetrahydrofolate + Formate + ATP <=> ADP + Orthophosphate + 10-Formyltetrahydrofolate (R00943, EC 6.3.4.3). Catalysed by formate--tetrahydrofolate ligase: fhs (NCTC10568_01044).

Galactose degradation, Leloir pathway, galactose => alpha-D-glucose-1P (module M00632, complete in this genome)
(1) D-Galactose <=> alpha-D-Galactose (R10619, EC 5.1.3.3). Catalysed by aldose 1-epimerase: galM (NCTC10568_00308).
(2) alpha-D-Galactose <=> alpha-D-Galactose 1-phosphate. ATP + alpha-D-Galactose <=> ADP + alpha-D-Galactose 1-phosphate (R01092, EC 2.7.1.6). Catalysed by galactokinase: galK_1 (NCTC10568_00309).
(3) alpha-D-Galactose 1-phosphate + UDP-glucose <=> UDP-alpha-D-galactose + D-Glucose 1-phosphate. UDP-glucose + alpha-D-Galactose 1-phosphate <=> D-Glucose 1-phosphate + UDP-alpha-D-galactose (R00955, EC 2.7.7.12). Catalysed by UDPglucose--hexose-1-phosphate uridylyltransferase: galT (NCTC10568_00311).
(4) UDP-alpha-D-galactose <=> UDP-glucose. UDP-glucose <=> UDP-alpha-D-galactose (R00291, EC 5.1.3.2). Catalysed by UDP-glucose 4-epimerase: galE (NCTC10568_01615).

Leucine biosynthesis, 2-oxoisovalerate => 2-oxoisocaproate (module M00432, complete in this genome)
(1) 3-Methyl-2-oxobutanoic acid + Acetyl-CoA <=> alpha-Isopropylmalate. alpha-Isopropylmalate + CoA <=> Acetyl-CoA + 3-Methyl-2-oxobutanoic acid + H2O (R01213, EC 2.3.3.13). Catalysed by 2-isopropylmalate synthase: leuA (NCTC10568_01126).
(2) alpha-Isopropylmalate => (2R,3S)-3-Isopropylmalate. alpha-Isopropylmalate <=> 2-Isopropylmaleate + H2O (R03968, EC 4.2.1.33). Catalysed by 3-isopropylmalate/(R)-2-methylmalate dehydratase large subunit: leuC (NCTC10568_00160); 3-isopropylmalate/(R)-2-methylmalate dehydratase small subunit: leuD (NCTC10568_00159). Then: (2R,3S)-3-Isopropylmalate <=> 2-Isopropylmaleate + H2O (R04001, EC 4.2.1.33). Catalysed by 3-isopropylmalate/(R)-2-methylmalate dehydratase large subunit: leuC; 3-isopropylmalate/(R)-2-methylmalate dehydratase small subunit: leuD.
(3) (2R,3S)-3-Isopropylmalate <=> 4-Methyl-2-oxopentanoate. (2R,3S)-3-Isopropylmalate + NAD+ <=> (2S)-2-Isopropyl-3-oxosuccinate + NADH + H+ (R04426, EC 1.1.1.85). Catalysed by 3-isopropylmalate dehydrogenase: leuB (NCTC10568_01085). Then: 4-Methyl-2-oxopentanoate + CO2 <=> (2S)-2-Isopropyl-3-oxosuccinate (R01652). Non-enzymatic.

Fatty acid biosynthesis, initiation (module M00082, complete in this genome)
(1) Acetyl-CoA <=> Malonyl-CoA. ATP + Acetyl-CoA + HCO3- <=> ADP + Orthophosphate + Malonyl-CoA (R00742, EC 6.4.1.2). Catalysed by acetyl-CoA carboxylase, biotin carboxylase subunit: accC (NCTC10568_02262); acetyl-CoA carboxylase carboxyl transferase subunit alpha: accA (NCTC10568_01846); acetyl-CoA carboxylase carboxyl transferase subunit beta: accD (NCTC10568_00824); acetyl-CoA carboxylase biotin carboxyl carrier protein: accB (NCTC10568_02261).
(2) Malonyl-CoA <=> Malonyl-[acyl-carrier protein]. Malonyl-CoA + Acyl-carrier protein <=> CoA + Malonyl-[acyl-carrier protein] (R01626, EC 2.3.1.39). Catalysed by [acyl-carrier-protein] S-malonyltransferase: fabD (NCTC10568_02389).
(3) From the substrate of step 1: Acetyl-CoA <=> Acetyl-[acyl-carrier protein]. Reaction R01624. No gene is listed for this step.
(4) Acetyl-[acyl-carrier protein] + Malonyl-[acyl-carrier protein] <=> Acetoacetyl-[acp]. Reaction R04355 (fabB), as in step 1 of module M00083.
Alternative to steps 3-4: Acetyl-CoA + Malonyl-[acyl-carrier protein] <=> Acetoacetyl-[acp]. Acetyl-CoA + Malonyl-[acyl-carrier protein] <=> Acetoacetyl-[acp] + CoA + CO2 (R10707, EC 2.3.1.180). Catalysed by 3-oxoacyl-[acyl-carrier-protein] synthase III: fabH (NCTC10568_01719).

dTDP-L-Rha biosynthesis, Glc-1P => dTDP-L-Rha (module M00793, complete in this genome)
(1) D-Glucose 1-phosphate <=> dTDP-glucose. dTTP + D-Glucose 1-phosphate <=> Diphosphate + dTDP-glucose (R02328, EC 2.7.7.24). Catalysed by glucose-1-phosphate thymidylyltransferase: rmlA2 (NCTC10568_01752).
(2) dTDP-glucose <=> dTDP-4-oxo-6-deoxy-D-glucose. dTDP-glucose <=> dTDP-4-oxo-6-deoxy-D-glucose + H2O (R06513, EC 4.2.1.46). Catalysed by dTDP-glucose 4,6-dehydratase: rffG (NCTC10568_01753).
(3) dTDP-4-oxo-6-deoxy-D-glucose <=> dTDP-4-dehydro-beta-L-rhamnose (R06514, EC 5.1.3.13). Catalysed by dTDP-4-dehydrorhamnose 3,5-epimerase: rfbC (NCTC10568_01750).
(4) dTDP-4-dehydro-beta-L-rhamnose <=> dTDP-L-rhamnose. dTDP-L-rhamnose + NADP+ <=> dTDP-4-dehydro-beta-L-rhamnose + NADPH + H+ (R02777, EC 1.1.1.133). Catalysed by dTDP-4-dehydrorhamnose reductase: rfbD (NCTC10568_01751).

Glycogen biosynthesis, glucose-1P => glycogen/starch (module M00854, complete in this genome)
(1) D-Glucose 1-phosphate <=> UDP-glucose. UTP + D-Glucose 1-phosphate <=> Diphosphate + UDP-glucose (R00289, EC 2.7.7.9). Catalysed by UTP--glucose-1-phosphate uridylyltransferase: galU (NCTC10568_00791).
(2) UDP-glucose <=> Amylose. Reaction R00292. No gene is listed for this step.
(3) From the substrate of step 1: D-Glucose 1-phosphate <=> ADP-glucose. ATP + D-Glucose 1-phosphate <=> Diphosphate + ADP-glucose (R00948, EC 2.7.7.27). Catalysed by glucose-1-phosphate adenylyltransferase: glgC (NCTC10568_01175).
(4) ADP-glucose <=> Amylose. ADP-glucose + Amylose <=> ADP + Amylose (R02421, EC 2.4.1.21). Catalysed by starch synthase: glgA (NCTC10568_01174).
(5) Amylose <=> Starch (R02110, EC 2.4.1.18). Catalysed by 1,4-alpha-glucan branching enzyme: glgB (NCTC10568_01177).

Lipoic acid biosynthesis, plants and bacteria, octanoyl-ACP => dihydrolipoyl-E2/H (module M00881, complete in this genome)
(1) Octanoyl-[acp] <=> [Lipoyl-carrier protein E2]-N6-octanoyl-L-lysine. Octanoyl-[acp] + Lipoyl-carrier protein E2 <=> [Lipoyl-carrier protein E2]-N6-octanoyl-L-lysine + Acyl-carrier protein (R12427, EC 2.3.1.181). Catalysed by lipoyl(octanoyl) transferase: lipB (NCTC10568_01953).
(2) [Lipoyl-carrier protein E2]-N6-octanoyl-L-lysine <=> Enzyme N6-(dihydrolipoyl)lysine. [Lipoyl-carrier protein E2]-N6-octanoyl-L-lysine + [Fe-S] cluster scaffold protein carrying a [4Fe-4S]2+ cluster + 2 S-Adenosyl-L-methionine + 2 Reduced [2Fe-2S] ferredoxin + 8 H+ <=> Enzyme N6-(dihydrolipoyl)lysine + [Fe-S] cluster scaffold protein + 2 Hydrogen sulfide + 4 Fe2+ + 2 L-Methionine + 2 5'-Deoxyadenosine + 2 Oxidized [2Fe-2S] ferredoxin (R12423, EC 2.8.1.8). Catalysed by lipoyl synthase: lipA1 (NCTC10568_01952).
(3) From the substrate of step 1: Octanoyl-[acp] <=> [Glycine cleavage system H]-N6-octanoyl-L-lysine. Octanoyl-[acp] + Glycine cleavage system H <=> [Glycine cleavage system H]-N6-octanoyl-L-lysine + Acyl-carrier protein (R12428, EC 2.3.1.181). Catalysed by lipoyl(octanoyl) transferase: lipB.
(4) [Glycine cleavage system H]-N6-octanoyl-L-lysine <=> Dihydrolipoylprotein. [Glycine cleavage system H]-N6-octanoyl-L-lysine + [Fe-S] cluster scaffold protein carrying a [4Fe-4S]2+ cluster + 2 S-Adenosyl-L-methionine + 2 Reduced [2Fe-2S] ferredoxin + 8 H+ <=> Dihydrolipoylprotein + [Fe-S] cluster scaffold protein + 2 Hydrogen sulfide + 4 Fe2+ + 2 L-Methionine + 2 5'-Deoxyadenosine + 2 Oxidized [2Fe-2S] ferredoxin (R12424, EC 2.8.1.8). Catalysed by lipoyl synthase: lipA1.

dTDP-D-Fuc4NAc biosynthesis, Glc-1P => dTDP-D-Fuc4NAc (module M01025, complete in this genome)
(1) D-Glucose 1-phosphate <=> dTDP-glucose. Reaction R02328 (rmlA2), as in step 1 of module M00793.
(2) dTDP-glucose <=> dTDP-4-oxo-6-deoxy-D-glucose. Reaction R06513 (rffG), as in step 2 of module M00793.
(3) dTDP-4-oxo-6-deoxy-D-glucose <=> dTDP-4-amino-4,6-dideoxy-D-galactose. dTDP-4-amino-4,6-dideoxy-D-galactose + 2-Oxoglutarate <=> dTDP-4-oxo-6-deoxy-D-glucose + L-Glutamate (R04438, EC 2.6.1.59). Catalysed by dTDP-4-amino-4,6-dideoxygalactose transaminase: rffA (NCTC10568_01904).
(4) dTDP-4-amino-4,6-dideoxy-D-galactose <=> dTDP-4-acetamido-4,6-dideoxy-alpha-D-galactose. Acetyl-CoA + dTDP-4-amino-4,6-dideoxy-D-galactose <=> CoA + dTDP-4-acetamido-4,6-dideoxy-alpha-D-galactose (R10142, EC 2.3.1.210). Catalysed by dTDP-4-amino-4,6-dideoxy-D-galactose acyltransferase: rffC (NCTC10568_01905).

Serine biosynthesis, glycerate-3P => serine (module M00020, complete in this genome)
(1) 3-Phospho-D-glycerate <=> 3-Phosphonooxypyruvate. 3-Phospho-D-glycerate + NAD+ <=> 3-Phosphonooxypyruvate + NADH + H+ (R01513, EC 1.1.1.95). Catalysed by D-3-phosphoglycerate dehydrogenase / 2-oxoglutarate reductase: serA (NCTC10568_01775).
(2) 3-Phosphonooxypyruvate <=> O-Phospho-L-serine. O-Phospho-L-serine + 2-Oxoglutarate <=> 3-Phosphonooxypyruvate + L-Glutamate (R04173, EC 2.6.1.52). Catalysed by phosphoserine aminotransferase: serC (NCTC10568_00732).
(3) O-Phospho-L-serine <=> L-Serine. O-Phospho-L-serine + H2O <=> L-Serine + Orthophosphate (R00582, EC 3.1.3.3). Catalysed by phosphoserine phosphatase: serB (NCTC10568_01532).

Proline biosynthesis, glutamate => proline (module M00015, complete in this genome)
(1) L-Glutamate <=> L-Glutamyl 5-phosphate. ATP + L-Glutamate <=> ADP + L-Glutamyl 5-phosphate (R00239, EC 2.7.2.11). Catalysed by glutamate 5-kinase: proB (NCTC10568_00412).
(2) L-Glutamyl 5-phosphate <=> L-Glutamate 5-semialdehyde. L-Glutamate 5-semialdehyde + Orthophosphate + NADP+ <=> L-Glutamyl 5-phosphate + NADPH + H+ (R03313, EC 1.2.1.41). Catalysed by glutamate-5-semialdehyde dehydrogenase: proA (NCTC10568_02350).
(3) L-Glutamate 5-semialdehyde <=> (S)-1-Pyrroline-5-carboxylate. L-Glutamate 5-semialdehyde <=> (S)-1-Pyrroline-5-carboxylate + H2O (R03314). Non-enzymatic.
(4) (S)-1-Pyrroline-5-carboxylate <=> L-Proline. L-Proline + NADP+ <=> (S)-1-Pyrroline-5-carboxylate + NADPH + H+ (R01251, EC 1.5.1.2). Catalysed by pyrroline-5-carboxylate reductase: proC (NCTC10568_00186).

Phosphatidylethanolamine (PE) biosynthesis, PA => PS => PE (module M00093, complete in this genome)
(1) Phosphatidate <=> CDP-diacylglycerol. CTP + Phosphatidate <=> Diphosphate + CDP-diacylglycerol (R01799, EC 2.7.7.41). Catalysed by phosphatidate cytidylyltransferase: cdsA (NCTC10568_01106).
(2) CDP-diacylglycerol <=> Phosphatidylserine. CDP-diacylglycerol + L-Serine <=> CMP + Phosphatidylserine (R01800, EC 2.7.8.8). Catalysed by CDP-diacylglycerol---serine O-phosphatidyltransferase: pssA (NCTC10568_00045).
(3) Phosphatidylserine <=> Phosphatidylethanolamine. Phosphatidylserine <=> Phosphatidylethanolamine + CO2 (R02055, EC 4.1.1.65). Catalysed by phosphatidylserine decarboxylase: psd (NCTC10568_01804).

Arginine biosynthesis, ornithine => arginine (module M00844, complete in this genome)
(1) Carbamoyl phosphate + L-Ornithine <=> L-Citrulline. Carbamoyl phosphate + L-Ornithine <=> Orthophosphate + L-Citrulline (R01398, EC 2.1.3.3). Catalysed by ornithine carbamoyltransferase: argF (NCTC10568_01631).
(2) L-Citrulline + L-Aspartate <=> N-(L-Arginino)succinate. ATP + L-Citrulline + L-Aspartate <=> AMP + Diphosphate + N-(L-Arginino)succinate (R01954, EC 6.3.4.5). Catalysed by argininosuccinate synthase: argG (NCTC10568_01097).
(3) N-(L-Arginino)succinate <=> L-Arginine + Fumarate. N-(L-Arginino)succinate <=> Fumarate + L-Arginine (R01086, EC 4.3.2.1). Catalysed by argininosuccinate lyase: argH_2 (NCTC10568_01472).

Cysteine biosynthesis, serine => cysteine (module M00021, complete in this genome)
(1) L-Serine <=> O-Acetyl-L-serine. L-Serine + Acetyl-CoA <=> O-Acetyl-L-serine + CoA (R00586, EC 2.3.1.30). Catalysed by serine O-acetyltransferase: cysE (NCTC10568_01794).
(2) O-Acetyl-L-serine + Hydrogen sulfide <=> L-Cysteine. O-Acetyl-L-serine + Hydrogen sulfide <=> L-Cysteine + Acetate (R00897, EC 2.5.1.47). Catalysed by cysteine synthase: cysK (NCTC10568_01293).

Phosphate acetyltransferase-acetate kinase pathway, acetyl-CoA => acetate (module M00579, complete in this genome)
(1) Acetyl-CoA <=> Acetyl phosphate. Acetyl-CoA + Orthophosphate <=> CoA + Acetyl phosphate (R00230, EC 2.3.1.8). Catalysed by phosphate acetyltransferase: pta_1 (NCTC10568_00812), pta_2 (NCTC10568_00813).
(2) Acetyl phosphate <=> Acetate. ATP + Acetate <=> ADP + Acetyl phosphate (R00315, EC 2.7.2.1). Catalysed by acetate kinase: ackA (NCTC10568_00811).

Proline degradation, proline => glutamate (module M00970, complete in this genome)
(1) L-Proline <=> (S)-1-Pyrroline-5-carboxylate. L-Proline + Quinone <=> (S)-1-Pyrroline-5-carboxylate + Hydroquinone (R01253, EC 1.5.5.2). Catalysed by RHH-type transcriptional regulator, proline utilization regulon repressor / proline dehydrogenase / delta 1-pyrroline-5-carboxylate dehydrogenase: putA (NCTC10568_00124).
(2) (S)-1-Pyrroline-5-carboxylate <=> L-Glutamate 5-semialdehyde. L-Glutamate 5-semialdehyde <=> (S)-1-Pyrroline-5-carboxylate + H2O (R03314). Non-enzymatic.
(3) L-Glutamate 5-semialdehyde <=> L-Glutamate. L-Glutamate 5-semialdehyde + NADP+ + H2O <=> L-Glutamate + NADPH + H+ (R13148, EC 1.2.1.88). Catalysed by RHH-type transcriptional regulator, proline utilization regulon repressor / proline dehydrogenase / delta 1-pyrroline-5-carboxylate dehydrogenase: putA.

UDP-ManNAcA biosynthesis, UDP-GlcNAc => UDP-ManNAcA (module M01014, complete in this genome)
(1) UDP-N-acetyl-alpha-D-glucosamine <=> UDP-N-acetyl-D-mannosamine (R00420, EC 5.1.3.14). Catalysed by UDP-N-acetylglucosamine 2-epimerase (non-hydrolysing): wecB (NCTC10568_01907).
(2) UDP-N-acetyl-D-mannosamine <=> UDP-N-acetyl-D-mannosaminouronate. UDP-N-acetyl-D-mannosamine + 2 NAD+ + H2O <=> UDP-N-acetyl-D-mannosaminouronate + 2 NADH + 2 H+ (R03317, EC 1.1.1.336). Catalysed by UDP-N-acetyl-D-mannosaminuronic acid dehydrogenase: wecC (NCTC10568_01906).

beta-Oxidation (module M00087, partly present)
(1) Palmitoyl-CoA <=> trans-Hexadec-2-enoyl-CoA. Reaction R01279. No gene is listed for this step.
(2) trans-Hexadec-2-enoyl-CoA <=> (S)-3-Hydroxyhexadecanoyl-CoA. (S)-3-Hydroxyhexadecanoyl-CoA <=> trans-Hexadec-2-enoyl-CoA + H2O (R04738, EC 4.2.1.17). Catalysed by 3-hydroxyacyl-CoA dehydrogenase / enoyl-CoA hydratase / 3-hydroxybutyryl-CoA epimerase: fadJ (NCTC10568_00408).
(3) (S)-3-Hydroxyhexadecanoyl-CoA <=> 3-Oxopalmitoyl-CoA. (S)-3-Hydroxyhexadecanoyl-CoA + NAD+ <=> 3-Oxopalmitoyl-CoA + NADH + H+ (R04737, EC 1.1.1.35). Catalysed by 3-hydroxyacyl-CoA dehydrogenase / enoyl-CoA hydratase / 3-hydroxybutyryl-CoA epimerase: fadJ.
(4) 3-Oxopalmitoyl-CoA <=> Tetradecanoyl-CoA + Acetyl-CoA. Tetradecanoyl-CoA + Acetyl-CoA <=> CoA + 3-Oxopalmitoyl-CoA (R03991, EC 2.3.1.16). Catalysed by acetyl-CoA acyltransferase: fadI (NCTC10568_00409).
(5) Tetradecanoyl-CoA <=> trans-Tetradec-2-enoyl-CoA. Reaction R03990. No gene is listed for this step.
(6) trans-Tetradec-2-enoyl-CoA <=> (S)-3-Hydroxytetradecanoyl-CoA. (S)-3-Hydroxytetradecanoyl-CoA <=> trans-Tetradec-2-enoyl-CoA + H2O (R04740, EC 4.2.1.17). Catalysed by 3-hydroxyacyl-CoA dehydrogenase / enoyl-CoA hydratase / 3-hydroxybutyryl-CoA epimerase: fadJ.
(7) (S)-3-Hydroxytetradecanoyl-CoA <=> 3-Oxotetradecanoyl-CoA. (S)-3-Hydroxytetradecanoyl-CoA + NAD+ <=> 3-Oxotetradecanoyl-CoA + NADH (R04739, EC 1.1.1.35). Catalysed by 3-hydroxyacyl-CoA dehydrogenase / enoyl-CoA hydratase / 3-hydroxybutyryl-CoA epimerase: fadJ.
(8) 3-Oxotetradecanoyl-CoA <=> Lauroyl-CoA + Acetyl-CoA. Lauroyl-CoA + Acetyl-CoA <=> CoA + 3-Oxotetradecanoyl-CoA (R03858, EC 2.3.1.16). Catalysed by acetyl-CoA acyltransferase: fadI.
(9) Lauroyl-CoA <=> 2-trans-Dodecenoyl-CoA. Reaction R03857. No gene is listed for this step.
(10) 2-trans-Dodecenoyl-CoA <=> (S)-3-Hydroxydodecanoyl-CoA. (S)-3-Hydroxydodecanoyl-CoA <=> 2-trans-Dodecenoyl-CoA + H2O (R04170, EC 4.2.1.17). Catalysed by 3-hydroxyacyl-CoA dehydrogenase / enoyl-CoA hydratase / 3-hydroxybutyryl-CoA epimerase: fadJ.
(11) (S)-3-Hydroxydodecanoyl-CoA <=> 3-Oxododecanoyl-CoA. (S)-3-Hydroxydodecanoyl-CoA + NAD+ <=> 3-Oxododecanoyl-CoA + NADH + H+ (R04741, EC 1.1.1.35). Catalysed by 3-hydroxyacyl-CoA dehydrogenase / enoyl-CoA hydratase / 3-hydroxybutyryl-CoA epimerase: fadJ.
(12) 3-Oxododecanoyl-CoA <=> Decanoyl-CoA + Acetyl-CoA. Decanoyl-CoA + Acetyl-CoA <=> CoA + 3-Oxododecanoyl-CoA (R04742, EC 2.3.1.16). Catalysed by acetyl-CoA acyltransferase: fadI.
(13) Decanoyl-CoA <=> trans-Dec-2-enoyl-CoA. Reaction R04754. No gene is listed for this step.
(14) trans-Dec-2-enoyl-CoA <=> (S)-Hydroxydecanoyl-CoA. (S)-Hydroxydecanoyl-CoA <=> trans-Dec-2-enoyl-CoA + H2O (R04744, EC 4.2.1.17). Catalysed by 3-hydroxyacyl-CoA dehydrogenase / enoyl-CoA hydratase / 3-hydroxybutyryl-CoA epimerase: fadJ.
(15) (S)-Hydroxydecanoyl-CoA <=> 3-Oxodecanoyl-CoA. Reaction R04743. No gene is listed for this step.
(16) 3-Oxodecanoyl-CoA <=> Octanoyl-CoA + Acetyl-CoA. Octanoyl-CoA + Acetyl-CoA <=> CoA + 3-Oxodecanoyl-CoA (R03778, EC 2.3.1.16). Catalysed by acetyl-CoA acyltransferase: fadI.
(17) Octanoyl-CoA <=> trans-Oct-2-enoyl-CoA. Reaction R03777. No gene is listed for this step.
(18) trans-Oct-2-enoyl-CoA <=> (S)-3-Hydroxyoctanoyl-CoA. (S)-3-Hydroxyoctanoyl-CoA <=> trans-Oct-2-enoyl-CoA + H2O (R04746, EC 4.2.1.17). Catalysed by 3-hydroxyacyl-CoA dehydrogenase / enoyl-CoA hydratase / 3-hydroxybutyryl-CoA epimerase: fadJ.
(19) (S)-3-Hydroxyoctanoyl-CoA <=> 3-Oxooctanoyl-CoA. (S)-3-Hydroxyoctanoyl-CoA + NAD+ <=> 3-Oxooctanoyl-CoA + NADH + H+ (R04745, EC 1.1.1.35). Catalysed by 3-hydroxyacyl-CoA dehydrogenase / enoyl-CoA hydratase / 3-hydroxybutyryl-CoA epimerase: fadJ.
(20) 3-Oxooctanoyl-CoA <=> Hexanoyl-CoA + Acetyl-CoA. Hexanoyl-CoA + Acetyl-CoA <=> CoA + 3-Oxooctanoyl-CoA (R04747, EC 2.3.1.16). Catalysed by acetyl-CoA acyltransferase: fadI.
(21) Hexanoyl-CoA <=> trans-Hex-2-enoyl-CoA. Reaction R04751. No gene is listed for this step.
(22) trans-Hex-2-enoyl-CoA <=> (S)-Hydroxyhexanoyl-CoA. (S)-Hydroxyhexanoyl-CoA <=> trans-Hex-2-enoyl-CoA + H2O (R04749, EC 4.2.1.17). Catalysed by 3-hydroxyacyl-CoA dehydrogenase / enoyl-CoA hydratase / 3-hydroxybutyryl-CoA epimerase: fadJ.
(23) (S)-Hydroxyhexanoyl-CoA <=> 3-Oxohexanoyl-CoA. (S)-Hydroxyhexanoyl-CoA + NAD+ <=> 3-Oxohexanoyl-CoA + NADH + H+ (R04748, EC 1.1.1.35). Catalysed by 3-hydroxyacyl-CoA dehydrogenase / enoyl-CoA hydratase / 3-hydroxybutyryl-CoA epimerase: fadJ.
(24) 3-Oxohexanoyl-CoA <=> Butanoyl-CoA + Acetyl-CoA. Acetyl-CoA + Butanoyl-CoA <=> CoA + 3-Oxohexanoyl-CoA (R01177, EC 2.3.1.16). Catalysed by acetyl-CoA acyltransferase: fadI.
(25) Butanoyl-CoA <=> Crotonoyl-CoA. Reaction R01175. No gene is listed for this step.
(26) Crotonoyl-CoA <=> (S)-3-Hydroxybutanoyl-CoA. (S)-3-Hydroxybutanoyl-CoA <=> Crotonoyl-CoA + H2O (R03026, EC 4.2.1.17). Catalysed by 3-hydroxyacyl-CoA dehydrogenase / enoyl-CoA hydratase / 3-hydroxybutyryl-CoA epimerase: fadJ.
(27) (S)-3-Hydroxybutanoyl-CoA <=> Acetoacetyl-CoA. (S)-3-Hydroxybutanoyl-CoA + NAD+ <=> Acetoacetyl-CoA + NADH + H+ (R01975, EC 1.1.1.35). Catalysed by 3-hydroxyacyl-CoA dehydrogenase / enoyl-CoA hydratase / 3-hydroxybutyryl-CoA epimerase: fadJ.
(28) Acetoacetyl-CoA <=> Acetyl-CoA. 2 Acetyl-CoA <=> CoA + Acetoacetyl-CoA (R00238, EC 2.3.1.16). Catalysed by acetyl-CoA acyltransferase: fadI.

Glycolysis (Embden-Meyerhof pathway), glucose => pyruvate (module M00001, partly present)
(1) alpha-D-Glucose <=> alpha-D-Glucose 6-phosphate. Reaction R01786 or R02189 or R09085. No gene is listed for this step.
(2) alpha-D-Glucose 6-phosphate <=> D-Fructose 6-phosphate. Reaction R13199 (pgi), as in step 9 of module M00004.
(3) D-Fructose 6-phosphate <=> D-Fructose 1,6-bisphosphate. ATP + D-Fructose 6-phosphate <=> ADP + D-Fructose 1,6-bisphosphate (R00756, EC 2.7.1.11). Catalysed by 6-phosphofructokinase 1: pfkA (NCTC10568_01405).
(4) D-Fructose 1,6-bisphosphate <=> Glycerone phosphate + D-Glyceraldehyde 3-phosphate. Reaction R01068 (fbaA), as in step 7 of module M00003.
(5) Glycerone phosphate <=> D-Glyceraldehyde 3-phosphate. Reaction R01015 (tpiA), as in step 6 of module M00003.
(6) D-Glyceraldehyde 3-phosphate <=> 3-Phospho-D-glyceroyl phosphate. Reaction R01061 (gapA), as in step 5 of module M00003.
(7) 3-Phospho-D-glyceroyl phosphate <=> 3-Phospho-D-glycerate. Reaction R01512 (pgk), as in step 4 of module M00003.
(8) 3-Phospho-D-glycerate <=> 2-Phospho-D-glycerate. Reaction R01518 (gpmA), as in step 3 of module M00003.
(9) 2-Phospho-D-glycerate <=> Phosphoenolpyruvate. Reaction R00658 (eno), as in step 2 of module M00003.
(10) Phosphoenolpyruvate <=> Pyruvate. ATP + Pyruvate <=> ADP + Phosphoenolpyruvate (R00200, EC 2.7.1.40). Catalysed by pyruvate kinase: pykA_1 (NCTC10568_00100), pykA_2 (NCTC10568_00101), pykA_3 (NCTC10568_00215).

Riboflavin biosynthesis, plants and bacteria, GTP => riboflavin/FMN/FAD (module M00125, partly present)
(1) GTP <=> 2,5-Diamino-6-(5-phospho-D-ribosylamino)pyrimidin-4(3H)-one. GTP + 4 H2O <=> Formate + 2,5-Diamino-6-(5-phospho-D-ribosylamino)pyrimidin-4(3H)-one + 2 Orthophosphate (R00425, EC 3.5.4.25). Catalysed by 3,4-dihydroxy 2-butanone 4-phosphate synthase / GTP cyclohydrolase II: ribA (NCTC10568_01135).
(2) 2,5-Diamino-6-(5-phospho-D-ribosylamino)pyrimidin-4(3H)-one <=> 5-Amino-6-(5'-phosphoribosylamino)uracil. 2,5-Diamino-6-(5-phospho-D-ribosylamino)pyrimidin-4(3H)-one + H2O <=> 5-Amino-6-(5'-phosphoribosylamino)uracil + Ammonia (R03459, EC 3.5.4.26). Catalysed by diaminohydroxyphosphoribosylaminopyrimidine deaminase / 5-amino-6-(5-phosphoribosylamino)uracil reductase: ribD (NCTC10568_01137).
(3) 5-Amino-6-(5'-phosphoribosylamino)uracil <=> 5-Amino-6-(5'-phospho-D-ribitylamino)uracil. 5-Amino-6-(5'-phospho-D-ribitylamino)uracil + NADP+ <=> 5-Amino-6-(5'-phosphoribosylamino)uracil + NADPH + H+ (R03458, EC 1.1.1.193). Catalysed by diaminohydroxyphosphoribosylaminopyrimidine deaminase / 5-amino-6-(5-phosphoribosylamino)uracil reductase: ribD.
